EMBL GEMs Streptococcus equinus AG46: Transport, Outer Membrane Porin
Organism: Streptococcus equinus AG46
25 reactions and 1 gene.
The model file names no subsystems; reactions are grouped by the subsystem or pathway that their identifiers have in BiGG, VMH, KEGG or MetaCyc, so a group may be only a fragment of its pathway.

1. Adenine transport via diffusion (extracellular to periplasm)
   Adenine [extracellular space] <-> Adenine [periplasm]

2. L-arabinose transport via diffusion (extracellular to periplasm)
   L-Arabinose [extracellular space] <-> L-Arabinose [periplasm]

3. Cadmium (Cd+2) transport via diffusion (extracellular to periplasm)
   Cadmium [extracellular space] <-> Cadmium [periplasm]

4. Chloride (Cl-1) transport via diffusion (extracellular to periplasm)
   Chloride [extracellular space] <-> Chloride [periplasm]

5. Copper (Cu+2) transport via diffusion (extracellular to periplasm)
   Cu2+ [extracellular space] <-> Cu2+ [periplasm]

6. L-cysteine transport via diffusion (extracellular to periplasm)
   L-Cysteine [extracellular space] <-> L-Cysteine [periplasm]

7. D-arabinose transport via diffusion (extracellular to periplasm)
   D Arabinose [extracellular space] <-> D Arabinose [periplasm]
   Genes: WP_045797657.1

8. Formate transport via diffusion (extracellular to periplasm)
   Formate [extracellular space] <-> Formate [periplasm]

9. Glycero-3-phosphocholine transport via diffusion (extracellular to periplasm)
   Sn-Glycero-3-phosphocholine [extracellular space] <-> Sn-Glycero-3-phosphocholine [periplasm]

10. H2O transport via diffusion (extracellular to periplasm)
   H2O [extracellular space] <-> H2O [periplasm]
   Genes: none (spontaneous)

11. Melibiose transport via diffusion (extracellular to periplasm)
   Melibiose [extracellular space] <-> Melibiose [periplasm]

12. Magnesium (Mg+2) transport via diffusion (extracellular to periplasm)
   Magnesium [extracellular space] <-> Magnesium [periplasm]

13. Manganese (Mn+2) transport via diffusion (extracellular to periplasm)
   Mn2+ [extracellular space] <-> Mn2+ [periplasm]

14. Nitrious oxide transport via diffusion (extracellular to periplasm)
   Nitrous oxide [extracellular space] <-> Nitrous oxide [periplasm]

15. Ammonia transport via diffusion (extracellular to periplasm)
   Ammonium [extracellular space] <-> Ammonium [periplasm]
   Genes: none (spontaneous)

16. Nitric oxide transport via diffusion (extracellular to periplasm)
   Nitric oxide [extracellular space] <-> Nitric oxide [periplasm]

17. Oxygen transport via diffusion (extracellular to periplasm)
   O2 [extracellular space] <-> O2 [periplasm]

18. Phosphonate transport via diffusion (extracellular to periplasm)
   Phosphonate [extracellular space] <-> Phosphonate [periplasm]

19. Raffinose transport transport via diffusion extracellular to periplasm
   Raffinose [extracellular space] <-> Raffinose [periplasm]
   Genes: WP_045797657.1

20. L-serine transport via diffusion (extracellular to periplasm)
   L-Serine [extracellular space] <-> L-Serine [periplasm]

21. Sulfate transport via diffusion (extracellular to periplasm)
   Sulfate [extracellular space] <-> Sulfate [periplasm]

22. Spermidine transport via diffusion (extracellular to periplasm)
   Spermidine [extracellular space] <-> Spermidine [periplasm]

23. Sucrose transport transport via diffusion (extracellular to periplasm)
   Sucrose [extracellular space] <-> Sucrose [periplasm]

24. L-threonine transport via diffusion (extracellular to periplasm)
   L-Threonine [extracellular space] <-> L-Threonine [periplasm]

25. L-xylulose transport via diffusion (extracellular to periplasm)
   L-Xylulose [extracellular space] <-> L-Xylulose [periplasm]